Pentose Phosphate Pathway in an organism or community that the file does not name
Subsystem of iEZ481_PCA_Gluc (JuBiotech/Supplement_to_Heinzel_et_al._MaxEnt_2024), a genome-scale metabolic model of an organism or community that the file does not name. It holds 8 reactions and 8 genes.

1. zwf
   g6p + nadp => h + nadph + 6pgl  (cytoplasm)
   Genes: zwf

2. opcA
   h2o + 6pgl => 6pgc  (cytoplasm)
   Genes: opcA

3. gnd
   nadp + 6pgc => h + nadph + co2 + ru5p-D  (cytoplasm)
   Genes: gnd

4. rpi
   ru5p-D <=> r5p  (cytoplasm)
   Genes: rpi

5. tkt_1
   r5p + xu5p-D => g3p + s7p  (cytoplasm)
   Genes: tkt_1

6. tal
   g3p + s7p => f6p + e4p  (cytoplasm)
   Genes: tal

7. tkt_2
   xu5p-D + e4p => f6p + g3p  (cytoplasm)
   Genes: tkt_2

8. rpe
   ru5p-D <=> xu5p-D  (cytoplasm)
   Genes: rpe

Genes: zwf, opcA, gnd, rpi, rpe, tkt_1, tal, tkt_2